One subsystem of Escherichia_47 (cgj-tang/MAMBO_MCMC_run), a genome-scale metabolic model of Escherichia coli IHE3034: 3 reactions and 3 genes.
The model file names no subsystems; reactions are grouped by the subsystem or pathway that their identifiers have in BiGG, VMH, KEGG or MetaCyc, so a group may be only a fragment of its pathway.

reaction | equation | compartment | EC | gene rule | PMID
Acylamide aminohydrolase | H2O + Benzamide => NH3 + Benzoate | cytosol_0 | 3.5.1.4 | fig|714962.3.peg.245 | -
4-Nitrophenyl phosphate phosphohydrolase | H2O + 4-Nitrophenyl phosphate => Phosphate + PNP | cytosol_0 | 3.1.3.1, 3.1.3.2, 3.1.3.41 | fig|714962.3.peg.370 | -
4 hydroxybenzoate carboxy lyase phenol forming | H+ + 4-Hydroxybenzoate <=> CO2 + Phenol | cytosol_0 | 4.1.1.61 | fig|714962.3.peg.4704 | -

Genes: fig|714962.3.peg.245, fig|714962.3.peg.370, fig|714962.3.peg.4704

Subsystem: Aminobenzoate degradation